A KEGG organism pathway
Organism: Erwinia amylovora CFBP1430 (Prokaryotes > Bacteria > Enterobacteria > Erwinia)
The steps and any description are KEGG's general ones. This genome's genes are matched to them by orthology.

## Reaction sequence 1
1. UDP-N-acetyl-alpha-D-glucosamine => UDP-3-O-(3-hydroxytetradecanoyl)-N-acetylglucosamine. (3R)-3-Hydroxytetradecanoyl-[acyl-carrier protein] + UDP-N-acetyl-alpha-D-glucosamine <=> Acyl-carrier protein + UDP-3-O-(3-hydroxytetradecanoyl)-N-acetylglucosamine (R04567, EC 2.3.1.129). Catalysed by UDP-N-acetylglucosamine acyltransferase: lpxA (EAMY_2747).
2. UDP-3-O-(3-hydroxytetradecanoyl)-N-acetylglucosamine => UDP-3-O-(3-hydroxytetradecanoyl)-D-glucosamine. UDP-3-O-(3-hydroxytetradecanoyl)-N-acetylglucosamine + H2O <=> UDP-3-O-(3-hydroxytetradecanoyl)-D-glucosamine + Acetate (R04587, EC 3.5.1.108). Catalysed by UDP-3-O-[3-hydroxymyristoyl] N-acetylglucosamine deacetylase: lpxC (EAMY_2883).
3. UDP-3-O-(3-hydroxytetradecanoyl)-D-glucosamine => UDP-2,3-bis(3-hydroxytetradecanoyl)glucosamine. UDP-3-O-(3-hydroxytetradecanoyl)-D-glucosamine + (3R)-3-Hydroxytetradecanoyl-[acyl-carrier protein] <=> UDP-2,3-bis(3-hydroxytetradecanoyl)glucosamine + Acyl-carrier protein (R04550, EC 2.3.1.191). Catalysed by UDP-3-O-[3-hydroxymyristoyl] glucosamine N-acyltransferase: lpxD (EAMY_2749).
4. UDP-2,3-bis(3-hydroxytetradecanoyl)glucosamine => Lipid X. UDP-2,3-bis(3-hydroxytetradecanoyl)glucosamine + H2O <=> UMP + Lipid X (R04549, EC 3.6.1.54). Catalysed by UDP-2,3-diacylglucosamine hydrolase: ybbF (EAMY_1051).
5. UDP-2,3-bis(3-hydroxytetradecanoyl)glucosamine + Lipid X => Lipid A disaccharide. UDP-2,3-bis(3-hydroxytetradecanoyl)glucosamine + Lipid X <=> UDP + Lipid A disaccharide (R04606, EC 2.4.1.182). Catalysed by lipid-A-disaccharide synthase: lpxB (EAMY_2746).
6. Lipid A disaccharide => 2,3,2'3'-Tetrakis(3-hydroxytetradecanoyl)-D-glucosaminyl-1,6-beta-D-glucosamine 1,4'-bisphosphate. ATP + Lipid A disaccharide <=> ADP + 2,3,2'3'-Tetrakis(3-hydroxytetradecanoyl)-D-glucosaminyl-1,6-beta-D-glucosamine 1,4'-bisphosphate (R04657, EC 2.7.1.130). Catalysed by tetraacyldisaccharide 4'-kinase: lpxK (EAMY_1351).
7. 2,3,2'3'-Tetrakis(3-hydroxytetradecanoyl)-D-glucosaminyl-1,6-beta-D-glucosamine 1,4'-bisphosphate => 3-Deoxy-D-manno-octulosonyl-lipid IV(A). 2,3,2'3'-Tetrakis(3-hydroxytetradecanoyl)-D-glucosaminyl-1,6-beta-D-glucosamine 1,4'-bisphosphate + CMP-3-deoxy-D-manno-octulosonate <=> 3-Deoxy-D-manno-octulosonyl-lipid IV(A) + CMP (R04658, EC 2.4.99.12). Catalysed by 3-deoxy-D-manno-octulosonic-acid transferase: kdtA (EAMY_0082).
8. 3-Deoxy-D-manno-octulosonyl-lipid IV(A) => KDO2-lipid IVA. 3-Deoxy-D-manno-octulosonyl-lipid IV(A) + CMP-3-deoxy-D-manno-octulosonate <=> KDO2-lipid IVA + CMP (R05074, EC 2.4.99.13). Catalysed by 3-deoxy-D-manno-octulosonic-acid transferase: kdtA.
9. KDO2-lipid IVA => Lauroyl-KDO2-lipid IV(A). Dodecanoyl-[acyl-carrier protein] + KDO2-lipid IVA <=> Lauroyl-KDO2-lipid IV(A) + Acyl-carrier protein (R05146, EC 2.3.1.241). Catalysed by Kdo2-lipid IVA lauroyltransferase/acyltransferase: htrB (EAMY_1433).
10. Lauroyl-KDO2-lipid IV(A) => KDO2-lipid A. Tetradecanoyl-[acp] + Lauroyl-KDO2-lipid IV(A) <=> KDO2-lipid A + Acyl-carrier protein (R05075, EC 2.3.1.243). Catalysed by lauroyl-Kdo2-lipid IVA myristoyltransferase: msbB (EAMY_2057).

## Further reactions
- 1-Dephospho-KDO2-lipid A => 1-PEtN-KDO2-lipid A. Phosphatidylethanolamine + 1-Dephospho-KDO2-lipid A <=> Diacylglycerol + 1-PEtN-KDO2-lipid A (R12202, EC 2.7.8.43). Catalysed by lipid A ethanolaminephosphotransferase: yjdB (EAMY_1696).
- Undecaprenyl phosphate alpha-L-Ara4N + 2,3,2'3'-Tetrakis(3-hydroxytetradecanoyl)-D-glucosaminyl-1,6-beta-D-glucosamine 1,4'-bisphosphate => Lipid IIA. Undecaprenyl phosphate alpha-L-Ara4N + 2,3,2'3'-Tetrakis(3-hydroxytetradecanoyl)-D-glucosaminyl-1,6-beta-D-glucosamine 1,4'-bisphosphate <=> Lipid IIA + di-trans,poly-cis-Undecaprenyl phosphate (R09773, EC 2.4.2.43). Catalysed by 4-amino-4-deoxy-L-arabinose transferase: yfbI (EAMY_1087).
- Lipid IIA => Lipid IIB. Palmitoylphosphatidylcholine + Lipid IIA <=> 2-Acyl-sn-glycero-3-phosphocholine + Lipid IIB (R12206, EC 2.3.1.251). Catalysed by lipid IVA palmitoyltransferase: crcA (EAMY_1108).
- 2,3,2'3'-Tetrakis(3-hydroxytetradecanoyl)-D-glucosaminyl-1,6-beta-D-glucosamine 1,4'-bisphosphate => Lipid IVB. Palmitoylphosphatidylcholine + 2,3,2'3'-Tetrakis(3-hydroxytetradecanoyl)-D-glucosaminyl-1,6-beta-D-glucosamine 1,4'-bisphosphate <=> 2-Acyl-sn-glycero-3-phosphocholine + Lipid IVB (R12187, EC 2.3.1.251). Catalysed by lipid IVA palmitoyltransferase: crcA.
- Undecaprenyl phosphate alpha-L-Ara4N + Lipid IVB => Lipid IIB. Undecaprenyl phosphate alpha-L-Ara4N + Lipid IVB <=> Lipid IIB + di-trans,poly-cis-Undecaprenyl phosphate (R12207, EC 2.4.2.43). Catalysed by 4-amino-4-deoxy-L-arabinose transferase: yfbI.
- Deacyl-lipid IVA => Deacyl-lipid IVB. Palmitoylphosphatidylcholine + Deacyl-lipid IVA <=> 2-Acyl-sn-glycero-3-phosphocholine + Deacyl-lipid IVB (R12200, EC 2.3.1.251). Catalysed by lipid IVA palmitoyltransferase: crcA.
- KDO2-lipid IVA => (9Z)-Hexadec-9-enoyl-KDO2-lipid IV(A). Hexadecenoyl-[acyl-carrier protein] + KDO2-lipid IVA <=> (9Z)-Hexadec-9-enoyl-KDO2-lipid IV(A) + Acyl-carrier protein (R10906, EC 2.3.1.242). Catalysed by KDO2-lipid IV(A) palmitoleoyltransferase: ddg (EAMY_0267).
- (9Z)-Hexadec-9-enoyl-KDO2-lipid IV(A) => Palmitoleoyl-myristoyl-KDO2-lipid A. Tetradecanoyl-[acp] + (9Z)-Hexadec-9-enoyl-KDO2-lipid IV(A) <=> Palmitoleoyl-myristoyl-KDO2-lipid A + Acyl-carrier protein (R12197, EC 2.3.1.243). Catalysed by lauroyl-Kdo2-lipid IVA myristoyltransferase: msbB.
- Undecaprenyl phosphate alpha-L-Ara4N + KDO2-lipid A => alpha-Kdo-(2->4)-alpha-Kdo-(2->6)-[4-P-L-Ara4N]-lipid A. KDO2-lipid A + Undecaprenyl phosphate alpha-L-Ara4N <=> alpha-Kdo-(2->4)-alpha-Kdo-(2->6)-[4-P-L-Ara4N]-lipid A + di-trans,poly-cis-Undecaprenyl phosphate (R09781, EC 2.4.2.43). Catalysed by 4-amino-4-deoxy-L-arabinose transferase: yfbI.
- KDO2-lipid A => KDO2-lipid A 1-diphosphate. di-trans,poly-cis-Undecaprenyl diphosphate + KDO2-lipid A <=> di-trans,poly-cis-Undecaprenyl phosphate + KDO2-lipid A 1-diphosphate (R11186, EC 2.7.4.29). Catalysed by Kdo2-lipid A phosphotransferase: yeiU (EAMY_2308).
- KDO2-lipid A => PEtN-KDO2-lipid A. Phosphatidylethanolamine + KDO2-lipid A <=> 1,2-Diacyl-sn-glycerol + PEtN-KDO2-lipid A (R11204, EC 2.7.8.42). Catalysed by KDO II ethanolaminephosphotransferase: yhjW (EAMY_3617).
- KDO2-lipid A => KDO2-lipid A 1-(2-aminoethyl diphosphate). Phosphatidylethanolamine + KDO2-lipid A <=> Diacylglycerol + KDO2-lipid A 1-(2-aminoethyl diphosphate) (R11555, EC 2.7.8.43). Catalysed by lipid A ethanolaminephosphotransferase: yjdB.
- KDO2-lipid A 1-(2-aminoethyl diphosphate) => KDO2-lipid A 1,4'-bis(2-aminoethyl diphosphate). Phosphatidylethanolamine + KDO2-lipid A 1-(2-aminoethyl diphosphate) <=> Diacylglycerol + KDO2-lipid A 1,4'-bis(2-aminoethyl diphosphate) (R11557, EC 2.7.8.43). Catalysed by lipid A ethanolaminephosphotransferase: yjdB.
- KDO2-lipid A => (S)-2-Hydroxymyristate-modified lipid A. KDO2-lipid A + 2-Oxoglutarate + Oxygen <=> (S)-2-Hydroxymyristate-modified lipid A + Succinate + CO2 (R12210, EC 1.14.11.-). Catalysed by beta-hydroxylase: aspH (EAMY_0915).
- KDO2-lipid A => C16-KDO2-lipid A. Palmitoylphosphatidylcholine + KDO2-lipid A <=> 2-Acyl-sn-glycero-3-phosphocholine + C16-KDO2-lipid A (R12211, EC 2.3.1.251). Catalysed by lipid IVA palmitoyltransferase: crcA.
- D-Arabinose 5-phosphate => 3-Deoxy-D-manno-octulosonate 8-phosphate. 3-Deoxy-D-manno-octulosonate 8-phosphate + Orthophosphate <=> Phosphoenolpyruvate + D-Arabinose 5-phosphate + H2O (R03254, EC 2.5.1.55). Catalysed by 2-dehydro-3-deoxyphosphooctonate aldolase (KDO 8-P synthase): kdsA (EAMY_1611).
- 3-Deoxy-D-manno-octulosonate 8-phosphate => 3-Deoxy-D-manno-octulosonate. 3-Deoxy-D-manno-octulosonate 8-phosphate + H2O <=> 3-Deoxy-D-manno-octulosonate + Orthophosphate (R03350, EC 3.1.3.45). Catalysed by 3-deoxy-D-manno-octulosonate 8-phosphate phosphatase (KDO 8-P phosphatase): yrbI (EAMY_0320).
- 3-Deoxy-D-manno-octulosonate => CMP-3-deoxy-D-manno-octulosonate. CTP + 3-Deoxy-D-manno-octulosonate <=> Diphosphate + CMP-3-deoxy-D-manno-octulosonate (R03351, EC 2.7.7.38). Catalysed by 3-deoxy-manno-octulosonate cytidylyltransferase (CMP-KDO synthetase): kdsB (EAMY_1353).
- Sedoheptulose 7-phosphate <=> D-glycero-beta-D-manno-Heptose 7-phosphate (R05645, EC 5.3.1.28). Catalysed by D-sedoheptulose 7-phosphate isomerase: gmhA (EAMY_0879).
- D-glycero-beta-D-manno-Heptose 7-phosphate => D-glycero-beta-D-manno-Heptose 1,7-bisphosphate. ATP + D-glycero-beta-D-manno-Heptose 7-phosphate <=> ADP + D-glycero-beta-D-manno-Heptose 1,7-bisphosphate (R05646, EC 2.7.1.167). Catalysed by D-beta-D-heptose 7-phosphate kinase / D-beta-D-heptose 1-phosphate adenosyltransferase: rfaE (EAMY_0426).
- D-glycero-beta-D-manno-Heptose 1,7-bisphosphate => D-glycero-beta-D-manno-Heptose 1-phosphate. D-glycero-beta-D-manno-Heptose 1,7-bisphosphate + H2O <=> D-glycero-beta-D-manno-Heptose 1-phosphate + Orthophosphate (R05647, EC 3.1.3.82). Catalysed by D-glycero-D-manno-heptose 1,7-bisphosphate phosphatase: yaeD (EAMY_2727).
- D-glycero-beta-D-manno-Heptose 1-phosphate => ADP-D-glycero-beta-D-manno-heptose. ATP + D-glycero-beta-D-manno-Heptose 1-phosphate <=> Diphosphate + ADP-D-glycero-beta-D-manno-heptose (R05644, EC 2.7.7.70). Catalysed by D-beta-D-heptose 7-phosphate kinase / D-beta-D-heptose 1-phosphate adenosyltransferase: rfaE.
- ADP-D-glycero-beta-D-manno-heptose <=> ADP-L-glycero-beta-D-manno-heptose (R05176, EC 5.1.3.20). Catalysed by ADP-L-glycero-D-manno-heptose 6-epimerase: waaD (EAMY_0095).
- Sedoheptulose 7-phosphate <=> D-glycero-alpha-D-manno-Heptose 7-phosphate (R09769, EC 5.3.1.28). Catalysed by D-sedoheptulose 7-phosphate isomerase: gmhA.
- D-glycero-alpha-D-manno-Heptose 1,7-bisphosphate => D-glycero-alpha-D-manno-Heptose 1-phosphate. D-glycero-alpha-D-manno-Heptose 1,7-bisphosphate + H2O <=> D-glycero-alpha-D-manno-Heptose 1-phosphate + Orthophosphate (R09771, EC 3.1.3.83). Catalysed by D-glycero-D-manno-heptose 1,7-bisphosphate phosphatase: yaeD.
- Octadecanoyl-[acyl-carrier protein] + H. pylori KDO2-lipid IVA <=> Stearoyl-KDO2-lipid IVA + Acyl-carrier protein (R12193, EC 2.3.1.-). Catalysed by Kdo2-lipid IVA lauroyltransferase/acyltransferase: htrB.
- D-Arabinose 5-phosphate <=> D-Ribulose 5-phosphate (R01530, EC 5.3.1.13). Catalysed by arabinose-5-phosphate isomerase: yrbH (EAMY_0321).
- 3-Deoxy-D-manno-octulosonyl-lipid IV(A) + CMP-3-deoxy-D-manno-octulosonate <=> Di[3-deoxy-D-manno-octulosonyl]-lipid IV(A) + CMP (R06285, EC 2.4.99.13). Catalysed by 3-deoxy-D-manno-octulosonic-acid transferase: kdtA.

## Other genes on the map
- waaC (EAMY_0093): lipopolysaccharide heptosyltransferase-1 [K02841; EC 2.4.99.23]
- waaF (EAMY_0094): ADP-heptose-LPS heptosyltransferase II [K02843; EC 2.4.99.24]
- waaQ3 (EAMY_0086): putative heptosyl III transferase WaaQ (Glycosyl transferase, family 9) [K02849; EC 2.4.99.25]
- waaG (EAMY_0085): probable glycosyltransferase [K02844; EC 2.4.1.-]
- waaL (EAMY_0091): O-antigen ligase [K02847; EC 2.4.99.26]

The pathway described above: Lipopolysaccharide biosynthesis - Erwinia amylovora CFBP1430
KEGG pathway eam00540
Class: Metabolism > Glycan biosynthesis and metabolism

## Modules complete in this genome
- KDO2-lipid A biosynthesis, Raetz pathway, LpxL-LpxM type (M00060)
